One subsystem of blankName (saracardoso/Metabolic_Models), a genome-scale metabolic model of Homo sapiens: 169 reactions and 205 genes (part 2 of 2).

- 3(S),12(R)-dihydroxy-5-oxo-eicosa-(8E,10E,14Z)-trienoyl-CoA + NAD+ => 3,5-dioxo-12(R)-hydroxy-eicosa-(8E,10E,14Z)-trienoyl-CoA + H+ + NADH in the mitochondria. MAR01165 (EC 1.1.1.35, 1.1.1.211), encoded by HSD17B10 and HADHA and HADH. PMID 7649996.
- 3,5-dioxo-12(R)-hydroxy-eicosa-(8E,10E,14Z)-trienoyl-CoA + CoA => 3-oxo-10(R)-hydroxy-octadeca-(6E,8E,12Z)-trienoyl-CoA + acetyl-CoA in the mitochondria. MAR01167 (EC 2.3.1.16, 1.1.1.211), encoded by HADHA and HADHB and ACAA2. PMID 7649996.
- 3-oxo-10(R)-hydroxy-octadeca-(6E,8E,12Z)-trienoyl-CoA + H2O => 3-oxo-10(R)-hydroxy-octadeca-(6E,8E,12Z)-trienoate + CoA + H+ in the mitochondria. MAR01170 (EC 3.1.2.2), encoded by ACOT7 or ACOT2 or BAAT or ACOT4 or ACOT1 or ACOT6. PMID 11673457.
- 5-oxo-12(R)-hydroxy-eicosa-(8E,10E,14Z)-trienoyl-CoA + O2 => 5-oxo-12(R)-hydroxy-eicosa-(2E,8E,10E,14Z)-tetraenoyl-CoA + H2O2 in the peroxisome. MAR01162 (EC 1.3.3.6), encoded by ACOX3 or ACOX1. PMID 7649996.
- 5-oxo-12(R)-hydroxy-eicosa-(2E,8E,10E,14Z)-tetraenoyl-CoA + H2O => 3(S),12(R)-dihydroxy-5-oxo-eicosa-(8E,10E,14Z)-trienoyl-CoA in the peroxisome. MAR01164 (EC 4.2.1.17), encoded by HADHA and EHHADH and ECI1 and ECI2. PMID 7649996.
- 3(S),12(R)-dihydroxy-5-oxo-eicosa-(8E,10E,14Z)-trienoyl-CoA + NAD+ => 3,5-dioxo-12(R)-hydroxy-eicosa-(8E,10E,14Z)-trienoyl-CoA + H+ + NADH in the peroxisome. MAR01166 (EC 1.1.1.35, 1.1.1.211), encoded by ACAA1 and EHHADH and HSD17B4. PMID 7649996.
- 3,5-dioxo-12(R)-hydroxy-eicosa-(8E,10E,14Z)-trienoyl-CoA + CoA => 3-oxo-10(R)-hydroxy-octadeca-(6E,8E,12Z)-trienoyl-CoA + acetyl-CoA in the peroxisome. MAR01168 (EC 2.3.1.16), encoded by ACAA1 and MYO5B. PMID 7649996.
- 3-oxo-10(R)-hydroxy-octadeca-(6E,8E,12Z)-trienoyl-CoA + H2O => 3-oxo-10(R)-hydroxy-octadeca-(6E,8E,12Z)-trienoate + CoA + H+ in the peroxisome. MAR01171 (EC 3.1.2.2), encoded by ACOT7 or ACOT2 or BAAT or ACOT4 or ACOT1 or ACOT6. PMID 11673457.
- 5-oxo-(6E)-12-epi-LTB4 <=> 5-oxo-12-HETE in the cytosol. MAR01186, no gene assigned. PMID 1326548, 7929234.
- 5-oxo-(6E)-12-epi-LTB4 + H+ + NADPH <=> 6-trans-12-epi-LTB4 + NADP+ in the cytosol. MAR01190 (EC 1.1.1.184), encoded by DHRS4 or CBR1 or CBR3. PMID 9694844.
- 5-oxo-(6E)-12-epi-LTB4 + H+ + NADPH <=> 6-trans-12-epi-LTB4 + NADP+ in the mitochondria. MAR01191 (EC 1.1.1.184), encoded by DHRS4 or CBR1 or CBR3. PMID 9694844.
- 5-oxo-(6E)-12-epi-LTB4 + H+ + NADPH <=> 6-trans-12-epi-LTB4 + NADP+ in the peroxisome. MAR01192 (EC 1.1.1.184), encoded by DHRS4 or CBR1 or CBR3. PMID 9694844.
- 5-oxo-(6E)-12-epi-LTB4 + H+ + NADPH <=> 6,7-dihydro-5-oxo-12-epi-LTB4 + NADP+ in the cytosol. MAR01193 (EC 1.14.14.1), encoded by CYP3A43 or CYP2D6 or CYP3A5 or CYP2C18 or CYP2E1 or CYP2J2 or CYP19A1 or CYP1B1 or CYP2C9 or CYP2C8 or CYP1A1 or CYP1A2 or CYP4B1 or CYP2U1 or CYP3A4 or CYP3A7 or CYP2C19 or CYP2S1 or CYP4F11 or CYP4Z1 or CYP4F12 or CYP4X1 or CYP4F8 or CYP2B6 or CYP2F1 or CYP2A13 or CYP2A7 or CYP2A6 or CYP3A7-CYP3A51P. PMID 9694844.
- 6,7-dihydro-12-epi-LTB4 + NADP+ <=> 6,7-dihydro-5-oxo-12-epi-LTB4 + H+ + NADPH in the cytosol. MAR01197, no gene assigned.
- 5-oxo-12(S)-hydroxy-eicosa-(8E,10E,14Z)-trienoyl-CoA + AMP + PPi <=> 6,7-dihydro-5-oxo-12-epi-LTB4 + ATP + CoA in the cytosol. MAR01200 (EC 6.2.1.3), encoded by ACSL4 or ACSBG1 or ACSL3 or ACSBG2 or SLC27A2 or ACSL1 or ACSL6 or ACSL5 or MEIKIN. PMID 9784915.
- 5-oxo-(6E)-12-epi-LTB4 + H+ + NADPH <=> 6,7-dihydro-5-oxo-12-epi-LTB4 + NADP+ in the mitochondria. MAR01194 (EC 1.14.14.1), encoded by CYP3A43 or CYP2D6 or CYP3A5 or CYP2C18 or CYP2E1 or CYP2J2 or CYP19A1 or CYP1B1 or CYP2C9 or CYP2C8 or CYP1A1 or CYP1A2 or CYP4B1 or CYP2U1 or CYP3A4 or CYP3A7 or CYP2C19 or CYP2S1 or CYP4F11 or CYP4Z1 or CYP4F12 or CYP4X1 or CYP4F8 or CYP2B6 or CYP2F1 or CYP2A13 or CYP2A7 or CYP2A6 or CYP3A7-CYP3A51P. PMID 9694844.
- 6,7-dihydro-12-epi-LTB4 + NADP+ <=> 6,7-dihydro-5-oxo-12-epi-LTB4 + H+ + NADPH in the mitochondria. MAR01198, no gene assigned.
- 5-oxo-12(S)-hydroxy-eicosa-(8E,10E,14Z)-trienoyl-CoA + AMP + PPi <=> 6,7-dihydro-5-oxo-12-epi-LTB4 + ATP + CoA in the mitochondria. MAR01201 (EC 6.2.1.3), encoded by ACSL4 or ACSBG1 or ACSL3 or ACSBG2 or SLC27A2 or ACSL1 or ACSL6 or ACSL5 or MEIKIN. PMID 9784915.
- 5-oxo-(6E)-12-epi-LTB4 + H+ + NADPH <=> 6,7-dihydro-5-oxo-12-epi-LTB4 + NADP+ in the endoplasmic reticulum. MAR01195 (EC 1.14.14.1), encoded by CYP3A43 or CYP2D6 or CYP3A5 or CYP2C18 or CYP2E1 or CYP2J2 or CYP19A1 or CYP1B1 or CYP2C9 or CYP2C8 or CYP1A1 or CYP1A2 or CYP4B1 or CYP2U1 or CYP3A4 or CYP3A7 or CYP2C19 or CYP2S1 or CYP4F11 or CYP4Z1 or CYP4F12 or CYP4X1 or CYP4F8 or CYP2B6 or CYP2F1 or CYP2A13 or CYP2A7 or CYP2A6 or CYP3A7-CYP3A51P. PMID 9694844.
- 5-oxo-12(S)-hydroxy-eicosa-(8E,10E,14Z)-trienoyl-CoA + AMP + PPi <=> 6,7-dihydro-5-oxo-12-epi-LTB4 + ATP + CoA in the endoplasmic reticulum. MAR01202 (EC 6.2.1.3), encoded by ACSL4 or ACSBG1 or ACSL3 or ACSBG2 or SLC27A2 or ACSL1 or ACSL6 or ACSL5 or MEIKIN. PMID 9784915.
- 5-oxo-(6E)-12-epi-LTB4 + H+ + NADPH <=> 6,7-dihydro-5-oxo-12-epi-LTB4 + NADP+ in the peroxisome. MAR01196 (EC 1.14.14.1), encoded by CYP3A43 or CYP2D6 or CYP3A5 or CYP2C18 or CYP2E1 or CYP2J2 or CYP19A1 or CYP1B1 or CYP2C9 or CYP2C8 or CYP1A1 or CYP1A2 or CYP4B1 or CYP2U1 or CYP3A4 or CYP3A7 or CYP2C19 or CYP2S1 or CYP4F11 or CYP4Z1 or CYP4F12 or CYP4X1 or CYP4F8 or CYP2B6 or CYP2F1 or CYP2A13 or CYP2A7 or CYP2A6 or CYP3A7-CYP3A51P. PMID 9694844.
- 6,7-dihydro-12-epi-LTB4 + NADP+ <=> 6,7-dihydro-5-oxo-12-epi-LTB4 + H+ + NADPH in the peroxisome. MAR01199, no gene assigned.
- 5-oxo-12(S)-hydroxy-eicosa-(8E,10E,14Z)-trienoyl-CoA + AMP + PPi <=> 6,7-dihydro-5-oxo-12-epi-LTB4 + ATP + CoA in the peroxisome. MAR01203 (EC 6.2.1.3), encoded by ACSL4 or ACSBG1 or ACSL3 or ACSBG2 or SLC27A2 or ACSL1 or ACSL6 or ACSL5 or MEIKIN. PMID 9784915.
- 5-oxo-12(S)-hydroxy-eicosa-(8E,10E,14Z)-trienoyl-CoA + O2 => 5-oxo-12(S)-hydroxy-eicosa-(2E,8E,10E,14Z)-tetraenoyl-CoA + H2O2 in the mitochondria. MAR01204 (EC 1.3.3.6), encoded by ACOX3 or ACOX1. PMID 7649996.
- 5-oxo-12(S)-hydroxy-eicosa-(2E,8E,10E,14Z)-tetraenoyl-CoA + H2O => 3(S),12(S)-dihydroxy-5-oxo-eicosa-(8E,10E,14Z)-trienoyl-CoA in the mitochondria. MAR01206 (EC 4.2.1.17), encoded by HADHA and EHHADH and ECHS1. PMID 7649996.
- 3(S),12(S)-dihydroxy-5-oxo-eicosa-(8E,10E,14Z)-trienoyl-CoA + NAD+ => 3,5-dioxo-12(S)-hydroxy-eicosa-(8E,10E,14Z)-trienoyl-CoA + H+ + NADH in the mitochondria. MAR01208 (EC 1.1.1.35, 1.1.1.211), encoded by HSD17B10 and HADHA and HADH. PMID 7649996.
- 3,5-dioxo-12(S)-hydroxy-eicosa-(8E,10E,14Z)-trienoyl-CoA + CoA => 3-oxo-10(S)-hydroxy-octadeca-(6E,8E,12Z)-trienoyl-CoA + acetyl-CoA in the mitochondria. MAR01210 (EC 2.3.1.16, 1.1.1.211), encoded by HADHA and HADHB and ACAA2. PMID 7649996.
- 3-oxo-10(S)-hydroxy-octadeca-(6E,8E,12Z)-trienoyl-CoA + H2O => 3-oxo-10(S)-hydroxy-octadeca-(6E,8E,12Z)-trienoate + CoA + H+ in the mitochondria. MAR01212 (EC 3.1.2.2), encoded by ACOT7 or ACOT2 or BAAT or ACOT4 or ACOT1 or ACOT6. PMID 11673457.
- 5-oxo-12(S)-hydroxy-eicosa-(8E,10E,14Z)-trienoyl-CoA + O2 => 5-oxo-12(S)-hydroxy-eicosa-(2E,8E,10E,14Z)-tetraenoyl-CoA + H2O2 in the peroxisome. MAR01205 (EC 1.3.3.6), encoded by ACOX3 or ACOX1. PMID 7649996.
- 5-oxo-12(S)-hydroxy-eicosa-(2E,8E,10E,14Z)-tetraenoyl-CoA + H2O => 3(S),12(S)-dihydroxy-5-oxo-eicosa-(8E,10E,14Z)-trienoyl-CoA in the peroxisome. MAR01207 (EC 4.2.1.17), encoded by HADHA and EHHADH and ECI1 and ECI2. PMID 7649996.
- 3(S),12(S)-dihydroxy-5-oxo-eicosa-(8E,10E,14Z)-trienoyl-CoA + NAD+ => 3,5-dioxo-12(S)-hydroxy-eicosa-(8E,10E,14Z)-trienoyl-CoA + H+ + NADH in the peroxisome. MAR01209 (EC 1.1.1.35, 1.1.1.211), encoded by ACAA1 and EHHADH and HSD17B4. PMID 7649996.
- 3,5-dioxo-12(S)-hydroxy-eicosa-(8E,10E,14Z)-trienoyl-CoA + CoA => 3-oxo-10(S)-hydroxy-octadeca-(6E,8E,12Z)-trienoyl-CoA + acetyl-CoA in the peroxisome. MAR01211 (EC 2.3.1.16), encoded by ACAA1 and MYO5B. PMID 7649996.
- 3-oxo-10(S)-hydroxy-octadeca-(6E,8E,12Z)-trienoyl-CoA + H2O => 3-oxo-10(S)-hydroxy-octadeca-(6E,8E,12Z)-trienoate + CoA + H+ in the peroxisome. MAR01213 (EC 3.1.2.2), encoded by ACOT7 or ACOT2 or BAAT or ACOT4 or ACOT1 or ACOT6. PMID 11673457.
- 20-COOH-10,11-dihydro-LTB4 + NADP+ => 20-COOH-LTB4 + H+ + NADPH in the mitochondria. MAR01245 (EC 1.1.1.184), encoded by DHRS4 or CBR1 or CBR3. PMID 9862787, 8847485.
- 20-COOH-LTB4 + 2 H+ + NADH => 20-oxo-LTB4 + H2O + NAD+ in the mitochondria. MAR01133 (EC 1.2.1.3), encoded by ALDH3A2 or ALDH2 or ALDH1B1 or ALDH9A1 or ALDH7A1. PMID 9799565, 9862787, 11368003. Closed in the default model.
- 20-COOH-LTB4 + CoA + FAD + H2O + NAD+ => 18-COOH-LTB4 + acetyl-CoA + FADH2 + H+ + NADH in the mitochondria. MAR01247, no gene assigned.
- 20-COOH-LTB4 + ATP + CoA <=> 20-CoA-20-oxo-LTB4 + AMP + PPi in the mitochondria. MAR01249 (EC 6.2.1.3), encoded by ACSL4 or ACSBG1 or ACSL3 or ACSBG2 or SLC27A2 or ACSL1 or ACSL6 or ACSL5 or MEIKIN. PMID 9784915.
- 20-CoA-20-oxo-LTB4 + O2 => (18E)-20-oxo-20-CoA-LTB4 + H2O2 in the mitochondria. MAR01253 (EC 1.3.3.6), encoded by ACOX3 or ACOX1. PMID 12054595.
- (18E)-20-oxo-20-CoA-LTB4 + H2O => 20-CoA-20-oxo-18r-hydroxy-LTB4 in the mitochondria. MAR01255 (EC 4.2.1.17), encoded by HADHA and EHHADH and ECHS1. PMID 12054595.
- 20-CoA-20-oxo-18r-hydroxy-LTB4 + NAD+ => 18,20-dioxo-20-CoA-LTB4 + H+ + NADH in the mitochondria. MAR01257 (EC 1.1.1.35, 1.1.1.211), encoded by HSD17B10 and HADHA and HADH. PMID 12054595.
- 18,20-dioxo-20-CoA-LTB4 + CoA => 18-CoA-18-oxo-dinor-LTB4 + acetyl-CoA in the mitochondria. MAR01259 (EC 2.3.1.16, 1.1.1.211), encoded by HADHA and HADHB and ACAA2. PMID 12054595.
- 18-CoA-18-oxo-dinor-LTB4 + H2O => CoA + H+ + omega-carboxy-trinor-LTB4 in the mitochondria. MAR01261 (EC 3.1.2.2), encoded by ACOT7 or ACOT2 or BAAT or ACOT4 or ACOT1 or ACOT6. PMID 11673457.
- 20-COOH-10,11-dihydro-LTB4 + NADP+ => 20-COOH-LTB4 + H+ + NADPH in the peroxisome. MAR01246 (EC 1.1.1.184), encoded by DHRS4 or CBR1 or CBR3. PMID 9862787, 8847485. Closed in the default model.
- 20-COOH-LTB4 + ATP + CoA <=> 20-CoA-20-oxo-LTB4 + AMP + PPi in the peroxisome. MAR01251 (EC 6.2.1.3), encoded by ACSL4 or ACSBG1 or ACSL3 or ACSBG2 or SLC27A2 or ACSL1 or ACSL6 or ACSL5 or MEIKIN. PMID 9784915.
- 20-CoA-20-oxo-LTB4 + O2 => (18E)-20-oxo-20-CoA-LTB4 + H2O2 in the peroxisome. MAR01254 (EC 1.3.3.6), encoded by ACOX3 or ACOX1. PMID 12054595.
- (18E)-20-oxo-20-CoA-LTB4 + H2O => 20-CoA-20-oxo-18r-hydroxy-LTB4 in the peroxisome. MAR01256 (EC 4.2.1.17), encoded by HADHA and EHHADH and ECI1 and ECI2. PMID 12054595.
- 20-CoA-20-oxo-18r-hydroxy-LTB4 + NAD+ => 18,20-dioxo-20-CoA-LTB4 + H+ + NADH in the peroxisome. MAR01258 (EC 1.1.1.35, 1.1.1.211), encoded by ACAA1 and EHHADH and HSD17B4. PMID 12054595.
- 18,20-dioxo-20-CoA-LTB4 + CoA => 18-CoA-18-oxo-dinor-LTB4 + acetyl-CoA in the peroxisome. MAR01260 (EC 2.3.1.16), encoded by ACAA1 and MYO5B. PMID 12054595.
- 18-CoA-18-oxo-dinor-LTB4 + H2O => CoA + H+ + omega-carboxy-trinor-LTB4 in the peroxisome. MAR01262 (EC 3.1.2.2), encoded by ACOT7 or ACOT2 or BAAT or ACOT4 or ACOT1 or ACOT6. PMID 11673457.
- 20-COOH-LTB4 + ATP + CoA => 20-CoA-20-oxo-LTB4 + AMP + PPi in the endoplasmic reticulum. MAR01250 (EC 6.2.1.3), encoded by ACSL4 or ACSBG1 or ACSL3 or ACSBG2 or SLC27A2 or ACSL1 or ACSL6 or ACSL5 or MEIKIN. PMID 9784915. Closed in the default model.
- 10,11-dihydro-LTB4-CoA + AMP + PPi => 10,11-dihydro-LTB4 + ATP + CoA in the cytosol. MAR01263 (EC 6.2.1.3), encoded by ACSL4 or ACSBG1 or ACSL3 or ACSBG2 or SLC27A2 or ACSL1 or ACSL6 or ACSL5 or MEIKIN. PMID 9784915. Closed in the default model.
- 10,11-dihydro-LTB4-CoA + AMP + PPi => 10,11-dihydro-LTB4 + ATP + CoA in the mitochondria. MAR01264 (EC 6.2.1.3), encoded by ACSL4 or ACSBG1 or ACSL3 or ACSBG2 or SLC27A2 or ACSL1 or ACSL6 or ACSL5 or MEIKIN. PMID 9784915. Closed in the default model.
- 10,11-dihydro-LTB4-CoA + AMP + PPi => 10,11-dihydro-LTB4 + ATP + CoA in the endoplasmic reticulum. MAR01265 (EC 6.2.1.3), encoded by ACSL4 or ACSBG1 or ACSL3 or ACSBG2 or SLC27A2 or ACSL1 or ACSL6 or ACSL5 or MEIKIN. PMID 9784915. Closed in the default model.
- 10,11-dihydro-LTB4 + H+ + NADPH + O2 => 20-OH-10,11-dihydro-LTB4 + H2O + NADP+ in the endoplasmic reticulum. MAR01235 (EC 1.14.13.30), encoded by CYP4F11 or CYP4F22 or CYP4F2 or CYP4F8 or CYP4F3. PMID 9862787, 8244977. Closed in the default model.
- 20-OH-10,11-dihydro-LTB4 + H+ + NADPH + O2 => 10,11-dihydro-20-dihydroxy-LTB4 + H2O + NADP+ in the endoplasmic reticulum. MAR01237 (EC 1.14.13.30), encoded by CYP4F11 or CYP4F22 or CYP4F2 or CYP4F8 or CYP4F3. PMID 9862787, 8244977. Closed in the default model.
- 10,11-dihydro-20-dihydroxy-LTB4 + H+ + NADPH + O2 => 10,11-dihydro-20-trihydroxy-LTB4 + H2O + NADP+ in the endoplasmic reticulum. MAR01239 (EC 1.14.13.30), encoded by CYP4F11 or CYP4F22 or CYP4F2 or CYP4F8 or CYP4F3. PMID 9862787, 8244977. Closed in the default model.
- 10,11-dihydro-LTB4-CoA + AMP + PPi => 10,11-dihydro-LTB4 + ATP + CoA in the peroxisome. MAR01266 (EC 6.2.1.3), encoded by ACSL4 or ACSBG1 or ACSL3 or ACSBG2 or SLC27A2 or ACSL1 or ACSL6 or ACSL5 or MEIKIN. PMID 9784915. Closed in the default model.
- 10,11-dihydro-LTB4-CoA + O2 => 5(S),12(R)-dihydroxy-eicosa-2,8-trans-6,14-cis-tetraenoyl-CoA + H2O2 in the mitochondria. MAR01270 (EC 1.3.3.6), encoded by ACOX3 or ACOX1. PMID 11368003, 9862787.
- 5(S),12(R)-dihydroxy-eicosa-2,8-trans-6,14-cis-tetraenoyl-CoA + H2O => 3(S),5(S),12(R)-trihydroxy-eicosa-8-trans-6,14-cis-trienoyl-CoA in the mitochondria. MAR01272 (EC 4.2.1.17), encoded by HADHA and EHHADH and ECHS1. PMID 11368003, 9862787.
- 3(S),5(S),12(R)-trihydroxy-eicosa-8-trans-6,14-cis-trienoyl-CoA + NAD+ => 3-oxo-5(S),12(R)-dihydroxy-eicosa-8-trans-6,14-cis-trienoyl-CoA + H+ + NADH in the mitochondria. MAR01274 (EC 1.1.1.35, 1.1.1.211), encoded by HSD17B10 and HADHA and HADH. PMID 11368003, 9862787.
- 3-oxo-5(S),12(R)-dihydroxy-eicosa-8-trans-6,14-cis-trienoyl-CoA + CoA => 3(S),10(R)-OH-octadeca-6-trans-4,12-cis-trienoyl-CoA + acetyl-CoA in the mitochondria. MAR01276 (EC 2.3.1.16, 1.1.1.211), encoded by HADHA and HADHB and ACAA2. PMID 9862787, 11368003.
- 3(S),10(R)-OH-octadeca-6-trans-4,12-cis-trienoyl-CoA + H2O => 3(S),10(R)-OH-octadeca-6-trans-4,12-cis-trienoate + CoA + H+ in the mitochondria. MAR01278 (EC 3.1.2.2), encoded by ACOT7 or ACOT2 or BAAT or ACOT4 or ACOT1 or ACOT6. PMID 11673457.
- 10,11-dihydro-LTB4-CoA + O2 => 5(S),12(R)-dihydroxy-eicosa-2,8-trans-6,14-cis-tetraenoyl-CoA + H2O2 in the peroxisome. MAR01271 (EC 1.3.3.6), encoded by ACOX3 or ACOX1. PMID 11368003, 9862787.
- 5(S),12(R)-dihydroxy-eicosa-2,8-trans-6,14-cis-tetraenoyl-CoA + H2O => 3(S),5(S),12(R)-trihydroxy-eicosa-8-trans-6,14-cis-trienoyl-CoA in the peroxisome. MAR01273 (EC 4.2.1.17), encoded by HADHA and EHHADH and ECI1 and ECI2. PMID 11368003, 9862787.
- 3(S),5(S),12(R)-trihydroxy-eicosa-8-trans-6,14-cis-trienoyl-CoA + NAD+ => 3-oxo-5(S),12(R)-dihydroxy-eicosa-8-trans-6,14-cis-trienoyl-CoA + H+ + NADH in the peroxisome. MAR01275 (EC 1.1.1.35, 1.1.1.211), encoded by ACAA1 and EHHADH and HSD17B4. PMID 11368003, 9862787.
- 3-oxo-5(S),12(R)-dihydroxy-eicosa-8-trans-6,14-cis-trienoyl-CoA + CoA => 3(S),10(R)-OH-octadeca-6-trans-4,12-cis-trienoyl-CoA + acetyl-CoA in the peroxisome. MAR01277 (EC 2.3.1.16), encoded by ACAA1 and MYO5B. PMID 9862787, 11368003.
- 3(S),10(R)-OH-octadeca-6-trans-4,12-cis-trienoyl-CoA + H2O => 3(S),10(R)-OH-octadeca-6-trans-4,12-cis-trienoate + CoA + H+ in the peroxisome. MAR01279 (EC 3.1.2.2), encoded by ACOT7 or ACOT2 or BAAT or ACOT4 or ACOT1 or ACOT6. PMID 11673457.
- 10,11-dihydro-12-epi-LTB4 + NADP+ => 10,11-dihydro-12-oxo-LTB4 + H+ + NADPH in the cytosol. MAR01280 (EC 1.1.1.184), encoded by DHRS4 or CBR1 or CBR3. Closed in the default model.
- 10,11-dihydro-12-epi-LTB4 + NADP+ => 10,11-dihydro-12-oxo-LTB4 + H+ + NADPH in the mitochondria. MAR01281 (EC 1.1.1.184), encoded by DHRS4 or CBR1 or CBR3. Closed in the default model.
- 10,11-dihydro-12-epi-LTB4 => 10,11-dihydro-LTB4 in the cytosol. MAR01285, no gene assigned. PMID 9862787, 8244977. Closed in the default model.
- H+ + leukotriene E4 + NADPH + O2 => 20-hydroxy-LTE4 + H2O + NADP+ in the peroxisome. MAR01287 (EC 1.14.13.34), no gene assigned. PMID 12054595.
- 20-hydroxy-LTE4 + NAD+ => 20-oxo-LTE4 + H+ + NADH in the peroxisome. MAR01288 (EC 1.1.1.1), encoded by ADHFE1 or ADH6 or ADH1A or ADH7 or ADH1B or ADH5 or ADH4 or ADH1C. PMID 12054595.
- 20-oxo-LTE4 + H2O + NAD+ => 20-COOH-LTE4 + 2 H+ + NADH in the peroxisome. MAR01289 (EC 1.2.1.3), encoded by ALDH3A2 or ALDH2 or ALDH1B1 or ALDH9A1 or ALDH7A1. PMID 12054595.
- 20-COOH-LTE4-CoA + AMP + PPi <=> 20-COOH-LTE4 + ATP + CoA in the peroxisome. MAR01290 (EC 6.2.1.3), encoded by ACSL4 or ACSBG1 or ACSL3 or ACSBG2 or SLC27A2 or ACSL1 or ACSL6 or ACSL5 or MEIKIN. PMID 9784915.
- 20-COOH-LTE4-CoA + O2 => (18E)-20-oxo-20-CoA-LTE4 + H2O2 in the peroxisome. MAR01291 (EC 1.3.3.6), encoded by ACOX3 or ACOX1. PMID 12054595.
- (18E)-20-oxo-20-CoA-LTE4 + H2O => 18(R)-hydroxy-20-oxo-20-CoA-LTE4 in the peroxisome. MAR01292 (EC 4.2.1.17), encoded by HADHA and EHHADH and ECI1 and ECI2. PMID 12054595.
- 18(R)-hydroxy-20-oxo-20-CoA-LTE4 + NAD+ => 20-COOH-18-oxo-LTE4-CoA + H+ + NADH in the peroxisome. MAR01293 (EC 1.1.1.35, 1.1.1.211), encoded by ACAA1 and EHHADH and HSD17B4. PMID 12054595, 12054595.
- 20-COOH-18-oxo-LTE4-CoA + CoA => acetyl-CoA + omega-COOH-dinor-LTE4-CoA in the peroxisome. MAR01294 (EC 2.3.1.16), encoded by ACAA1 and MYO5B. PMID 12054595.
- 18-COOH-LTE4 + CoA + H+ <=> H2O + omega-COOH-dinor-LTE4-CoA in the peroxisome. MAR01295 (EC 3.1.2.2), encoded by ACOT7 or ACOT2 or BAAT or ACOT4 or ACOT1 or ACOT6. PMID 11673457.
- O2 + omega-COOH-dinor-LTE4-CoA => 18-COOH-(16E)-dinor-LTE5-CoA + H2O2 in the peroxisome. MAR01296 (EC 1.3.3.6), encoded by ACAA1 or ACOX3 or ACOX1 or ACOX2. PMID 12054595.
- 18-COOH-(15E)-dinor-LTE4-CoA + NADP+ <=> 18-COOH-(16E)-dinor-LTE5-CoA + H+ + NADPH in the peroxisome. MAR01297 (EC 1.3.1.34), encoded by DECR1 or DECR2. PMID 12054595.
- 16e-18-oxo-18-CoA-dinor-LTE4 <=> 18-COOH-(15E)-dinor-LTE4-CoA in the peroxisome. MAR01298 (EC 5.3.3.8), encoded by HADHA and EHHADH and ECI1 and ECI2. PMID 12054595.
- 16e-18-oxo-18-CoA-dinor-LTE4 + H2O => 16(S)-hydroxy-18-oxo-18-CoA-LTE4 in the peroxisome. MAR01299 (EC 4.2.1.17), encoded by HADHA and EHHADH and ECI1 and ECI2. PMID 12054595.
- 16(S)-hydroxy-18-oxo-18-CoA-LTE4 + NAD+ => 16,18-oxo-18-CoA-dinor-LTE4 + H+ + NADH in the peroxisome. MAR01300 (EC 1.1.1.35, 1.1.1.211), encoded by ACAA1 and EHHADH and HSD17B4. PMID 12054595, 12054595.
- 16e-18-oxo-18-CoA-dinor-LTE4 + CoA + H2O => acetyl-CoA + 5 H+ + omega-COOH-tetranor-LTE3-CoA in the peroxisome. MAR01301 (EC 2.3.1.16), encoded by ACAA1 and MYO5B.
- 3 H+ + O2 + omega-COOH-tetranor-LTE3-CoA => (13E)-tetranor-16-oxo-16-CoA-LTE4 + H2O2 in the peroxisome. MAR01303 (EC 1.3.3.6), encoded by ACOX3 or ACOX1.
- (13E)-tetranor-16-oxo-16-CoA-LTE4 + H2O => (13E)-tetranor-16-carboxy-LTE4 + CoA + H+ in the peroxisome. MAR01304 (EC 3.1.2.2), encoded by ACOT7 or ACOT2 or BAAT or ACOT4 or ACOT1 or ACOT6. PMID 11673457.

Subsystem: Leukotriene metabolism